A KEGG organism pathway
Organism: Blastomyces gilchristii (Eukaryotes > Fungi > Ascomycetes > Eurotiomycetes) (part 7 of 9)
Genes are placed on KEGG's reference pathway by orthology. The organism may not use every step.

[Further reactions]
* 5,10-Methylenetetrahydrofolate <=> 5-Methyltetrahydrofolate. 5-Methyltetrahydrofolate + NADP+ <=> 5,10-Methylenetetrahydrofolate + NADPH + H+ (R01224, EC 1.5.1.53). Catalysed by methylenetetrahydrofolate reductase (NADPH): BDBG_00602, BDBG_01364.
* Folinic acid <=> 5,10-Methenyltetrahydrofolate. ATP + Folinic acid + H+ <=> ADP + Orthophosphate + 5,10-Methenyltetrahydrofolate (R02301, EC 6.3.3.2). Catalysed by 5-formyltetrahydrofolate cyclo-ligase: BDBG_00648.
* Tetrahydrofolate <=> 10-Formyltetrahydrofolate. L-Methionyl-tRNA + 10-Formyltetrahydrofolate <=> Tetrahydrofolate + N-Formylmethionyl-tRNA (R03940, EC 2.1.2.9). Catalysed by methionyl-tRNA formyltransferase: BDBG_02599.
* Tetrahydrofolate <=> 5,10-Methenyltetrahydrofolate. 5'-Phosphoribosylglycinamide + 5,10-Methenyltetrahydrofolate + H2O <=> 5'-Phosphoribosyl-N-formylglycinamide + Tetrahydrofolate (R04326, EC 2.1.2.2). Catalysed by phosphoribosylglycinamide formyltransferase: BDBG_04463.
* Thiosulfate <=> Sulfite. Thiosulfate + Cyanide ion <=> Sulfite + Thiocyanate (R01931, EC 2.8.1.1). Catalysed by thiosulfate/3-mercaptopyruvate sulfurtransferase: BDBG_08757.
* Sulfate <=> Adenylyl sulfate. ADP + Sulfate <=> Orthophosphate + Adenylyl sulfate (R00530, EC 2.7.7.5). Catalysed by sulfate adenylyltransferase (ADP) / ATP adenylyltransferase: BDBG_04289.
* Adenylyl sulfate <=> P1,P4-Bis(5'-adenosyl)tetraphosphate. Adenylyl sulfate + ATP <=> Sulfate + P1,P4-Bis(5'-adenosyl)tetraphosphate (R01618, EC 2.7.7.53). Catalysed by sulfate adenylyltransferase (ADP) / ATP adenylyltransferase: BDBG_04289.
* ADP <=> AMP. ADP + H2O <=> AMP + Orthophosphate (R00122, EC 3.6.1.5). Catalysed by Golgi apyrase: BDBG_01088.
* AMP <=> Adenosine. ATP + Adenosine <=> ADP + AMP (R00185, EC 2.7.1.20). Catalysed by adenosine kinase: BDBG_03654.
* Adenosine <=> Adenine. Adenosine + Orthophosphate <=> Adenine + alpha-D-Ribose 1-phosphate (R01561, EC 2.4.2.1). Catalysed by purine-nucleoside phosphorylase: BDBG_09434.
* AMP <=> Adenine. AMP + Diphosphate <=> Adenine + 5-Phospho-alpha-D-ribose 1-diphosphate (R00190, EC 2.4.2.7). Catalysed by adenine phosphoribosyltransferase: BDBG_06813.
* P1,P4-Bis(5'-adenosyl)tetraphosphate <=> ADP. ADP + ATP <=> Orthophosphate + P1,P4-Bis(5'-adenosyl)tetraphosphate (R00126, EC 2.7.7.53). Catalysed by sulfate adenylyltransferase (ADP) / ATP adenylyltransferase: BDBG_04289.
* ATP <=> 3',5'-Cyclic AMP. ATP <=> 3',5'-Cyclic AMP + Diphosphate (R00089, EC 4.6.1.1). Catalysed by adenylate cyclase: BDBG_05527.
* dATP <=> dADP. dATP + Pyruvate <=> dADP + Phosphoenolpyruvate (R01138, EC 2.7.1.40). Catalysed by pyruvate kinase: BDBG_09376.
* dADP <=> dAMP. ATP + dAMP <=> ADP + dADP (R01547, EC 2.7.4.3). Catalysed by adenylate kinase: BDBG_06047; adenylate kinase: BDBG_07663.
* dAMP <=> Deoxyadenosine. dAMP + H2O <=> Deoxyadenosine + Orthophosphate (R02088, EC 3.1.3.89). Catalysed by 5'-deoxynucleotidase: BDBG_00675.
* Deoxyadenosine <=> Deoxyinosine. Deoxyadenosine + H2O <=> Deoxyinosine + Ammonia (R02556, EC 3.5.4.4). Catalysed by adenosine deaminase CECR1: BDBG_01391, BDBG_07117.
* Deoxyadenosine <=> Adenine. Deoxyadenosine + Orthophosphate <=> Adenine + 2-Deoxy-D-ribose 1-phosphate (R02557, EC 2.4.2.1). Catalysed by purine-nucleoside phosphorylase: BDBG_09434.
* Sulfite <=> Sulfate. Sulfite + Oxygen + H2O <=> Sulfate + Hydrogen peroxide (R00533, EC 1.8.3.1). Catalysed by sulfite oxidase: BDBG_01539.
* L-Methionine <=> L-Methionine S-oxide. L-Methionine + Thioredoxin disulfide + H2O <=> L-Methionine S-oxide + Thioredoxin (R02025, EC 1.8.4.14). Catalysed by L-methionine (R)-S-oxide reductase: BDBG_00739.
* 1-(5'-Phosphoribosyl)-5-amino-4-imidazolecarboxamide <=> 5-Amino-4-imidazolecarboxyamide. 1-(5'-Phosphoribosyl)-5-amino-4-imidazolecarboxamide + Diphosphate <=> 5-Amino-4-imidazolecarboxyamide + 5-Phospho-alpha-D-ribose 1-diphosphate (R04378, EC 2.4.2.7). Catalysed by adenine phosphoribosyltransferase: BDBG_06813.
* Hypoxanthine <=> Deoxyinosine. Deoxyinosine + Orthophosphate <=> Hypoxanthine + 2-Deoxy-D-ribose 1-phosphate (R02748, EC 2.4.2.1). Catalysed by purine-nucleoside phosphorylase: BDBG_09434.
* Dimethylallyl diphosphate <=> tRNA containing 6-isopentenyladenosine. Dimethylallyl diphosphate + tRNA adenine <=> Diphosphate + tRNA containing 6-isopentenyladenosine (R01122, EC 2.5.1.75). Catalysed by tRNA dimethylallyltransferase: BDBG_09404.
* 3-Methyl-2-oxobutanoic acid <=> [Dihydrolipoyllysine-residue (2-methylpropanoyl)transferase] S-(2-methylpropanoyl)dihydrolipoyllysine. 3-Methyl-2-oxobutanoic acid + Enzyme N6-(lipoyl)lysine <=> [Dihydrolipoyllysine-residue (2-methylpropanoyl)transferase] S-(2-methylpropanoyl)dihydrolipoyllysine + CO2 (R01701, EC 1.2.4.4). Catalysed by 2-oxoisovalerate dehydrogenase E1 component subunit alpha: BDBG_02073; 2-oxoisovalerate dehydrogenase E1 component subunit beta: BDBG_03949.
* 2-Oxobutanoate <=> 2-(alpha-Hydroxypropyl)thiamine diphosphate. 2-Oxobutanoate + Thiamin diphosphate <=> 2-(alpha-Hydroxypropyl)thiamine diphosphate + CO2 (R10996, EC 1.2.4.4). Catalysed by 2-oxoisovalerate dehydrogenase E1 component subunit alpha: BDBG_02073; 2-oxoisovalerate dehydrogenase E1 component subunit beta: BDBG_03949.
* 2-(alpha-Hydroxypropyl)thiamine diphosphate <=> Enzyme N6-(S-propyldihydrolipoyl)lysine. 2-(alpha-Hydroxypropyl)thiamine diphosphate + Enzyme N6-(lipoyl)lysine <=> Enzyme N6-(S-propyldihydrolipoyl)lysine + Thiamin diphosphate (R10997, EC 1.2.4.4). Catalysed by 2-oxoisovalerate dehydrogenase E1 component subunit alpha: BDBG_02073; 2-oxoisovalerate dehydrogenase E1 component subunit beta: BDBG_03949.
* (S)-3-Methyl-2-oxopentanoic acid <=> [Dihydrolipoyllysine-residue (2-methylpropanoyl)transferase] S-(2-methylbutanoyl)dihydrolipoyllysine. (S)-3-Methyl-2-oxopentanoic acid + Enzyme N6-(lipoyl)lysine <=> [Dihydrolipoyllysine-residue (2-methylpropanoyl)transferase] S-(2-methylbutanoyl)dihydrolipoyllysine + CO2 (R04225, EC 1.2.4.4). Catalysed by 2-oxoisovalerate dehydrogenase E1 component subunit alpha: BDBG_02073; 2-oxoisovalerate dehydrogenase E1 component subunit beta: BDBG_03949.
* (S)-2-Methylbutanoyl-CoA <=> [Dihydrolipoyllysine-residue (2-methylpropanoyl)transferase] S-(2-methylbutanoyl)dihydrolipoyllysine. (S)-2-Methylbutanoyl-CoA + Enzyme N6-(dihydrolipoyl)lysine <=> CoA + [Dihydrolipoyllysine-residue (2-methylpropanoyl)transferase] S-(2-methylbutanoyl)dihydrolipoyllysine (R03174, EC 2.3.1.168). Catalysed by 2-oxoisovalerate dehydrogenase E2 component (dihydrolipoyl transacylase): BDBG_05874.
* D-Fructose <=> D-Fructose 6-phosphate. ATP + D-Fructose <=> ADP + D-Fructose 6-phosphate (R00760, EC 2.7.1.1). Catalysed by hexokinase: BDBG_05425, BDBG_06922, BDBG_07036.
* D-Fructose <=> D-Fructose 1-phosphate. ATP + D-Fructose <=> ADP + D-Fructose 1-phosphate (R00866, EC 2.7.1.3). Catalysed by ketohexokinase: BDBG_06300.
* D-Fructose 1-phosphate <=> Glycerone phosphate. D-Fructose 1-phosphate <=> Glycerone phosphate + D-Glyceraldehyde (R02568, EC 4.1.2.13). Catalysed by fructose-bisphosphate aldolase, class II: BDBG_03408, BDBG_06263.
* alpha-D-Glucose <=> beta-D-Glucose (R01602, EC 5.1.3.3). Catalysed by aldose 1-epimerase: BDBG_03113, BDBG_08970.
* beta-D-Glucose <=> beta-D-Glucose 6-phosphate. ATP + beta-D-Glucose <=> ADP + beta-D-Glucose 6-phosphate (R01600, EC 2.7.1.1). Catalysed by hexokinase: BDBG_05425, BDBG_06922, BDBG_07036.
* CTP <=> CMP. CTP + H2O <=> CMP + Diphosphate (R00515, EC 3.6.1.-). Catalysed by nucleoside triphosphate pyrophosphatase: BDBG_06454.
* Uridine <=> Uracil. Uridine + H2O <=> Uracil + D-Ribose (R01080, EC 3.2.2.3). Catalysed by uridine nucleosidase: BDBG_04986.
* Uracil <=> Cytosine. Cytosine + H2O <=> Uracil + Ammonia (R00974, EC 3.5.4.1). Catalysed by cytosine/creatinine deaminase: BDBG_09012.
* Uracil <=> Pseudouridine 5'-phosphate. Uracil + D-Ribose 5-phosphate <=> Pseudouridine 5'-phosphate + H2O (R01055, EC 4.2.1.70). Catalysed by pseudouridylate synthase / pseudouridine kinase: BDBG_05446.
* CMP <=> Cytidine. ATP + Cytidine <=> ADP + CMP (R00513, EC 2.7.1.48). Catalysed by uridine kinase: BDBG_17914.
* CMP <=> Cytidine. UTP + Cytidine <=> UDP + CMP (R00516). Catalysed by uridine kinase: BDBG_17914.
* CMP <=> Cytidine. GTP + Cytidine <=> GDP + CMP (R00517, EC 2.7.1.48). Catalysed by uridine kinase: BDBG_17914.
* CMP <=> Cytidine. dATP + Cytidine <=> dADP + CMP (R01548). Catalysed by uridine kinase: BDBG_17914.
* CMP <=> Cytidine. dGTP + Cytidine <=> dGDP + CMP (R02091). Catalysed by uridine kinase: BDBG_17914.
* CMP <=> Cytidine. dCTP + Cytidine <=> dCDP + CMP (R02371). Catalysed by uridine kinase: BDBG_17914.
* CMP <=> Cytidine. dUTP + Cytidine <=> dUDP + CMP (R02372). Catalysed by uridine kinase: BDBG_17914.
* CTP <=> CDP. CTP + H2O <=> CDP + Orthophosphate (R00569, EC 3.6.1.5). Catalysed by Golgi apyrase: BDBG_01088.
* CDP <=> CMP. ATP + CMP <=> ADP + CDP (R00512, EC 2.7.4.14). Catalysed by UMP-CMP kinase: BDBG_07968.
* CDP <=> CMP. CDP + H2O <=> CMP + Orthophosphate (R00514, EC 3.6.1.5). Catalysed by Golgi apyrase: BDBG_01088.
* UTP <=> UDP. UTP + H2O <=> UDP + Orthophosphate (R00159, EC 3.6.1.5). Catalysed by Golgi apyrase: BDBG_01088.
* dUDP <=> dUMP. ATP + dUMP <=> ADP + dUDP (R02098, EC 2.7.4.9). Catalysed by dTMP kinase: BDBG_01366.
* dUMP <=> dCMP. dCMP + H2O <=> dUMP + Ammonia (R01663, EC 3.5.4.12). Catalysed by dCMP deaminase: BDBG_09496.
* D-Proline <=> 1-Pyrroline-2-carboxylate. D-Proline + Oxygen <=> 1-Pyrroline-2-carboxylate + Hydrogen peroxide (R02894, EC 1.4.3.3). Catalysed by D-amino-acid oxidase: BDBG_01055, BDBG_06928.
* Cadaverine <=> 5-Aminopentanal. Cadaverine + H2O + Oxygen <=> 5-Aminopentanal + Ammonia + Hydrogen peroxide (R06740, EC 1.4.3.21). Catalysed by primary-amine oxidase: BDBG_00697, BDBG_04133, BDBG_04830, BDBG_08046, BDBG_16059.
* (S)-2,3,4,5-Tetrahydropyridine-2-carboxylate <=> L-Pipecolate. L-Pipecolate + Oxygen <=> (S)-2,3,4,5-Tetrahydropyridine-2-carboxylate + Hydrogen peroxide (R02204, EC 1.5.3.7). Catalysed by sarcosine oxidase / L-pipecolate oxidase: BDBG_04958, BDBG_06356.
* D-Serine <=> Pyruvate. D-Serine <=> Pyruvate + Ammonia (R00221, EC 4.3.1.18). Catalysed by D-serine ammonia-lyase: BDBG_03562.
* L-Serine <=> Dehydroalanine. L-Serine <=> Dehydroalanine + H2O (R00590, EC 4.3.1.17). Catalysed by L-serine/L-threonine ammonia-lyase: BDBG_01860.
* L-Serine <=> L-Cysteine. L-Serine + Hydrogen sulfide <=> L-Cysteine + H2O (R00891, EC 4.2.1.22). Catalysed by cystathionine beta-synthase: BDBG_09439.
* L-Serine <=> 5,10-Methylenetetrahydromethanopterin. L-Serine + 5,6,7,8-Tetrahydromethanopterin <=> 5,10-Methylenetetrahydromethanopterin + Glycine + H2O (R09099, EC 2.1.2.1). Catalysed by glycine hydroxymethyltransferase: BDBG_00472, BDBG_08194.
* UDP-N-acetyl-alpha-D-glucosamine <=> Chitin. UDP-N-acetyl-alpha-D-glucosamine + Chitin <=> UDP + Chitin (R02335, EC 2.4.1.16). Catalysed by chitin synthase: BDBG_00955, BDBG_03232, BDBG_03234, BDBG_04157, BDBG_05130, BDBG_05182, BDBG_07172.
* Chitin <=> N-Acetyl-D-glucosamine. Chitin + H2O <=> N-Acetyl-D-glucosamine + Chitin (R01206, EC 3.2.1.14). Catalysed by chitinase: BDBG_00814, BDBG_01936, BDBG_02848, BDBG_04497, BDBG_06743, BDBG_08599.
* Chitin <=> Chitobiose. Chitin + H2O <=> Chitobiose + Chitin (R02334, EC 3.2.1.14). Catalysed by chitinase: BDBG_00814, BDBG_01936, BDBG_02848, BDBG_04497, BDBG_06743, BDBG_08599.
* Chitobiose <=> N-Acetyl-D-glucosamine. Chitobiose + H2O <=> 2 N-Acetyl-D-glucosamine (R00022, EC 3.2.1.52). Catalysed by beta-N-acetylhexosaminidase: BDBG_07029; hexosaminidase: BDBG_03333, BDBG_06390, BDBG_08853.
* Uroporphyrinogen I <=> Coproporphyrinogen I. Uroporphyrinogen I <=> Coproporphyrinogen I + 4 CO2 (R04972, EC 4.1.1.37). Catalysed by uroporphyrinogen decarboxylase: BDBG_09013.
* Heme <=> Cytochrome c. Cytochrome c <=> Apocytochrome c + Heme (R02480, EC 4.4.1.17). Catalysed by cytochrome c heme-lyase: BDBG_02641, BDBG_09133.
* Heme <=> Heme O. Heme + H2O + trans,trans-Farnesyl diphosphate <=> Heme O + Diphosphate (R07411, EC 2.5.1.141). Catalysed by heme o synthase: BDBG_02454.
* Heme O <=> Heme A. Heme O + H2O + 2 Acceptor <=> Heme A + 2 Reduced acceptor (R07412, EC 1.17.99.9). Catalysed by heme a synthase: BDBG_03447.
* Hydroxyproline <=> L-1-Pyrroline-3-hydroxy-5-carboxylate. Hydroxyproline + NAD+ <=> L-1-Pyrroline-3-hydroxy-5-carboxylate + NADH + H+ (R03291, EC 1.5.1.2). Catalysed by pyrroline-5-carboxylate reductase: BDBG_05669.
* Hydroxyproline <=> L-1-Pyrroline-3-hydroxy-5-carboxylate. Hydroxyproline + NADP+ <=> L-1-Pyrroline-3-hydroxy-5-carboxylate + NADPH + H+ (R03293, EC 1.5.1.2). Catalysed by pyrroline-5-carboxylate reductase: BDBG_05669.
* alpha-D-Ribose 1-phosphate <=> D-Ribose 5-phosphate (R01057, EC 5.4.2.2). Catalysed by phosphoglucomutase: BDBG_05111, BDBG_17354.
* UMP <=> UTP. UTP + H2O <=> UMP + Diphosphate (R00662, EC 3.6.1.-). Catalysed by nucleoside triphosphate pyrophosphatase: BDBG_06454.
* UMP <=> Uracil. UMP + Diphosphate <=> Uracil + 5-Phospho-alpha-D-ribose 1-diphosphate (R00966, EC 2.4.2.9). Catalysed by uracil phosphoribosyltransferase: BDBG_02709, BDBG_07651.
* UMP <=> Uridine. UTP + Uridine <=> UDP + UMP (R00967). Catalysed by uridine kinase: BDBG_17914.
* UMP <=> Uridine. GTP + Uridine <=> GDP + UMP (R00968, EC 2.7.1.48). Catalysed by uridine kinase: BDBG_17914.
* UMP <=> Uridine. ITP + Uridine <=> IDP + UMP (R00970). Catalysed by uridine kinase: BDBG_17914.
* UMP <=> Uridine. dGTP + Uridine <=> dGDP + UMP (R01880). Catalysed by uridine kinase: BDBG_17914.
* UMP <=> Uridine. dTTP + Uridine <=> dTDP + UMP (R02097). Catalysed by uridine kinase: BDBG_17914.
* UMP <=> Uridine. dCTP + Uridine <=> dCDP + UMP (R02327). Catalysed by uridine kinase: BDBG_17914.
* UMP <=> Uridine. dUTP + Uridine <=> dUDP + UMP (R02332). Catalysed by uridine kinase: BDBG_17914.
* Riboflavin <=> FMN. FMN + H2O <=> Riboflavin + Orthophosphate (R00548, EC 3.1.3.2). Catalysed by acid phosphatase: BDBG_07587; low molecular weight phosphotyrosine protein phosphatase: BDBG_05132.
* Thiamin diphosphate <=> Thiamin triphosphate. Thiamin diphosphate + ADP <=> Thiamin triphosphate + AMP (R11319, EC 2.7.4.3). Catalysed by adenylate kinase: BDBG_06047.
* 1-Phosphatidyl-D-myo-inositol <=> Inositol 1-phosphate. 1-Phosphatidyl-D-myo-inositol + H2O <=> Inositol 1-phosphate + 1,2-Diacyl-sn-glycerol (R03332, EC 3.1.4.11, 3.1.4.3, 4.6.1.13). Catalysed by phospholipase C: BDBG_06776; 1-phosphatidylinositol phosphodiesterase: BDBG_07270; phosphatidylinositol phospholipase C, delta: BDBG_00914.
* Inositol 1-phosphate <=> myo-Inositol. Inositol 1-phosphate + H2O <=> myo-Inositol + Orthophosphate (R01185, EC 3.1.3.25). Catalysed by myo-inositol-1(or 4)-monophosphatase: BDBG_09185.
* myo-Inositol + CDP-diacylglycerol <=> 1-Phosphatidyl-D-myo-inositol. CDP-diacylglycerol + myo-Inositol <=> CMP + 1-Phosphatidyl-D-myo-inositol (R01802, EC 2.7.8.11). Catalysed by CDP-diacylglycerol--inositol 3-phosphatidyltransferase: BDBG_07516.
* 1-Phosphatidyl-D-myo-inositol <=> 1-Phosphatidyl-1D-myo-inositol 3-phosphate. ATP + 1-Phosphatidyl-D-myo-inositol <=> ADP + 1-Phosphatidyl-1D-myo-inositol 3-phosphate (R03362, EC 2.7.1.137). Catalysed by phosphatidylinositol 3-kinase: BDBG_01155.
* 1-Phosphatidyl-D-myo-inositol <=> 1-Phosphatidyl-1D-myo-inositol 4-phosphate. 1-Phosphatidyl-1D-myo-inositol 4-phosphate + H2O <=> 1-Phosphatidyl-D-myo-inositol + Orthophosphate (R11680, EC 3.1.3.-). Catalysed by phosphatidylinositol 4-phosphatase: BDBG_16555.
* 1-Phosphatidyl-1D-myo-inositol 4-phosphate <=> 1-Phosphatidyl-D-myo-inositol 4,5-bisphosphate. 1-Phosphatidyl-D-myo-inositol 4,5-bisphosphate + H2O <=> 1-Phosphatidyl-1D-myo-inositol 4-phosphate + Orthophosphate (R04404, EC 3.1.3.36). Catalysed by inositol polyphosphate 5-phosphatase INPP5B/F: BDBG_08455; synaptojanin: BDBG_01692.
* (GlcN)1 (Ino(acyl)-P)1 (Man)3 (EtN)1 (P)1 <=> (GlcN)1 (Ino(acyl)-P)1 (Man)4 (EtN)1 (P)1. Dolichyl phosphate D-mannose + G00149 <=> Dolichyl phosphate + G00140 (R07129, EC 2.4.1.-). Catalysed by GPI mannosyltransferase 4: BDBG_08515.
* (GlcN)1 (Ino(acyl)-P)1 (Man)4 (EtN)1 (P)1 <=> (GlcN)1 (Ino(acyl)-P)1 (Man)4 (EtN)2 (P)2. Phosphatidylethanolamine + G00140 <=> 1,2-Diacyl-sn-glycerol + G00141 (R05923, EC 2.7.-.-). Catalysed by GPI ethanolamine phosphate transferase 2/3 subunit F: BDBG_00705; GPI ethanolamine phosphate transferase 3 subunit O: BDBG_05248.
* (GlcN)1 (Ino(acyl)-P)1 (Man)4 (EtN)2 (P)2 <=> (GlcN)1 (Ino(acyl)-P)1 (Man)4 (EtN)3 (P)3. Phosphatidylethanolamine + G00141 <=> 1,2-Diacyl-sn-glycerol + G00151 (R05924, EC 2.7.-.-). Catalysed by GPI ethanolamine phosphate transferase 2/3 subunit F: BDBG_00705; ethanolamine phosphate transferase 2 subunit G: BDBG_09428.
* Menaquinone <=> Menaquinol. Menaquinone + H+ + NADH <=> Menaquinol + NAD+ (R02964, EC 1.6.5.2). Catalysed by NAD(P)H dehydrogenase (quinone): BDBG_04491.
* 2-Polyprenyl-6-methoxyphenol <=> 2-Polyprenyl-6-methoxy-1,4-benzoquinone. 2-Polyprenyl-6-methoxyphenol + Oxygen <=> 2-Polyprenyl-6-methoxy-1,4-benzoquinone + H2O (R08773, EC 1.14.13.-). Catalysed by 4-hydroxy-3-polyprenylbenzoate 5-hydroxylase / 2-methoxy-6-polyprenylphenol 4-hydroxylase: BDBG_02240.
* 2-Polyprenyl-6-methoxy-1,4-benzoquinone <=> 2-Polyprenyl-3-methyl-6-methoxy-1,4-benzoquinone. 2-Polyprenyl-6-methoxy-1,4-benzoquinone + S-Adenosyl-L-methionine <=> 2-Polyprenyl-3-methyl-6-methoxy-1,4-benzoquinone + S-Adenosyl-L-homocysteine (R08774). Catalysed by 2-methoxy-6-polyprenyl-1,4-benzoquinol methylase: BDBG_02064.
* 2-Polyprenyl-3-methyl-6-methoxy-1,4-benzoquinone <=> 2-Polyprenyl-3-methyl-5-hydroxy-6-methoxy-1,4-benzoquinone. 2-Polyprenyl-3-methyl-6-methoxy-1,4-benzoquinone + Reduced acceptor + Oxygen <=> 2-Polyprenyl-3-methyl-5-hydroxy-6-methoxy-1,4-benzoquinone + Acceptor + H2O (R08775, EC 1.14.13.-). Catalysed by 3-demethoxyubiquinol 3-hydroxylase: BDBG_05133.
* Sucrose <=> D-Glucose + D-Fructose. Sucrose + H2O <=> D-Fructose + D-Glucose (R00801, EC 3.2.1.20). Catalysed by alpha-glucosidase: BDBG_07558, BDBG_17409.
* alpha,alpha-Trehalose <=> D-Glucose. alpha,alpha-Trehalose + H2O <=> 2 D-Glucose (R00010, EC 3.2.1.28). Catalysed by alpha,alpha-trehalase: BDBG_02614, BDBG_04920.
* UDP-glucose <=> alpha,alpha'-Trehalose 6-phosphate. UDP-glucose + alpha-D-Glucose 6-phosphate <=> UDP + alpha,alpha'-Trehalose 6-phosphate (R02737, EC 2.4.1.15). Catalysed by trehalose 6-phosphate synthase: BDBG_00326; trehalose 6-phosphate synthase/phosphatase: BDBG_08960.
* alpha,alpha'-Trehalose 6-phosphate <=> alpha,alpha-Trehalose. alpha,alpha'-Trehalose 6-phosphate + H2O <=> alpha,alpha-Trehalose + Orthophosphate (R02778, EC 3.1.3.12). Catalysed by trehalose 6-phosphate synthase/phosphatase: BDBG_08960.
* Cellobiose <=> D-Glucose. Cellobiose + H2O <=> 2 D-Glucose (R00306, EC 3.2.1.21). Catalysed by beta-glucosidase: BDBG_08423; beta-glucosidase: BDBG_02083, BDBG_05018, BDBG_05337.
* Cellodextrin <=> Cellobiose. Cellodextrin + (n-2) H2O <=> (n-2) D-Glucose + Cellobiose (R02887, EC 3.2.1.21). Catalysed by beta-glucosidase: BDBG_08423; beta-glucosidase: BDBG_02083, BDBG_05018, BDBG_05337.
* UDP-glucose <=> 1,3-beta-D-Glucan. UDP-glucose + 1,3-beta-D-Glucan <=> UDP + 1,3-beta-D-Glucan (R03118, EC 2.4.1.34). Catalysed by 1,3-beta-glucan synthase: BDBG_00352.
* 1,3-beta-D-Glucan <=> D-Glucose. 1,3-beta-D-Glucan + H2O <=> D-Glucose + 1,3-beta-D-Glucan (R00308, EC 3.2.1.58). Catalysed by glucan 1,3-beta-glucosidase: BDBG_00226, BDBG_02155, BDBG_04625, BDBG_07480.
* beta-D-Glucoside <=> D-Glucose. beta-D-Glucoside + H2O <=> D-Glucose + ROH (R03527, EC 3.2.1.21). Catalysed by beta-glucosidase: BDBG_08423; beta-glucosidase: BDBG_02083, BDBG_05018, BDBG_05337.
* D-Glucuronolactone <=> D-Glucarate. D-Glucuronolactone + NAD+ + 2 H2O <=> D-Glucarate + NADH + H+ (R02957, EC 1.2.1.3). Catalysed by aldehyde dehydrogenase (NAD+): BDBG_00510, BDBG_01644.
* L-Xylulose <=> L-Arabitol. L-Arabitol + NAD+ <=> L-Xylulose + NADH + H+ (R01903, EC 1.1.1.12). Catalysed by L-arabinitol 4-dehydrogenase: BDBG_07601.
* O-Succinyl-L-homoserine <=> 2-Oxobutanoate. O-Succinyl-L-homoserine + H2O <=> 2-Oxobutanoate + Succinate + Ammonia (R00999, EC 2.5.1.48). Catalysed by cystathionine gamma-synthase: BDBG_05073.
* O-Succinyl-L-homoserine <=> L-Homocysteine. O-Succinyl-L-homoserine + Hydrogen sulfide <=> L-Homocysteine + Succinate (R01288, EC 2.5.1.48). Catalysed by cystathionine gamma-synthase: BDBG_05073.
* Indole-3-acetaldehyde <=> Indole-3-acetate. Indole-3-acetaldehyde + NAD+ + H2O <=> Indole-3-acetate + NADH + H+ (R02678, EC 1.2.1.3). Catalysed by aldehyde dehydrogenase (NAD+): BDBG_00510, BDBG_01644.
* (Indol-3-yl)acetamide <=> Indole-3-acetate. (Indol-3-yl)acetamide + H2O <=> Indole-3-acetate + Ammonia (R03096, EC 3.5.1.4). Catalysed by amidase: BDBG_02145, BDBG_02724, BDBG_03036, BDBG_03399, BDBG_06068, BDBG_07941, BDBG_09394, BDBG_17242.
* 3-Indoleacetonitrile <=> Indole-3-acetate. 3-Indoleacetonitrile + 2 H2O <=> Indole-3-acetate + Ammonia (R03093, EC 3.5.5.1). Catalysed by nitrilase: BDBG_05236.
* L-Tryptophan <=> Indolepyruvate. L-Tryptophan + 2-Oxoglutarate <=> Indolepyruvate + L-Glutamate (R00684, EC 2.6.1.27). Catalysed by tryptophan aminotransferase: BDBG_16211.
* L-Formylkynurenine <=> Formylanthranilate. L-Formylkynurenine + H2O <=> Formylanthranilate + L-Alanine (R03936, EC 3.7.1.3). Catalysed by kynureninase: BDBG_07082.
* Anthranilate <=> L-Kynurenine. L-Kynurenine + H2O <=> Anthranilate + L-Alanine (R00987, EC 3.7.1.3). Catalysed by kynureninase: BDBG_07082.
* L-Kynurenine <=> 4-(2-Aminophenyl)-2,4-dioxobutanoate. L-Kynurenine + 2-Oxoglutarate <=> 4-(2-Aminophenyl)-2,4-dioxobutanoate + L-Glutamate (R01956, EC 2.6.1.7). Catalysed by kynurenine/2-aminoadipate aminotransferase: BDBG_16210; kynurenine aminotransferase: BDBG_03495.
* 3-Hydroxyanthranilate <=> Cinnavalininate. 2 3-Hydroxyanthranilate + 4 Oxygen <=> Cinnavalininate + 2 Superoxide + 2 Hydrogen peroxide + 2 H+ (R02670, EC 1.11.1.6). Catalysed by catalase: BDBG_05307, BDBG_07107, BDBG_08680.
* Nicotinate D-ribonucleotide <=> Nicotinate. Nicotinate D-ribonucleotide + Diphosphate + ADP + Orthophosphate <=> Nicotinate + 5-Phospho-alpha-D-ribose 1-diphosphate + ATP + H2O + H+ (R01724, EC 6.3.4.21). Catalysed by nicotinate phosphoribosyltransferase: BDBG_08786.
* Nicotinate D-ribonucleotide <=> Deamino-NAD+. Deamino-NAD+ + H2O <=> AMP + Nicotinate D-ribonucleotide (R03004, EC 3.6.1.22). Catalysed by NAD+ diphosphatase: BDBG_01407.
* Nicotinate D-ribonucleotide <=> Nicotinate D-ribonucleoside. Nicotinate D-ribonucleotide + H2O <=> Nicotinate D-ribonucleoside + Orthophosphate (R03346, EC 3.1.3.-). Catalysed by IMP and pyridine-specific 5'-nucleotidase: BDBG_08713; pyrimidine and pyridine-specific 5'-nucleotidase: BDBG_03240.
* Nicotinate D-ribonucleoside <=> Nicotinate. Nicotinate D-ribonucleoside + Orthophosphate <=> Nicotinate + alpha-D-Ribose 1-phosphate + H+ (R02295, EC 2.4.2.1). Catalysed by purine-nucleoside phosphorylase: BDBG_09434.
* Nicotinate D-ribonucleoside <=> Nicotinate. Nicotinate D-ribonucleoside + H2O <=> Nicotinate + D-Ribose (R10046, EC 3.2.2.3). Catalysed by uridine nucleosidase: BDBG_04986.
* NAD+ <=> NADP+. ATP + NAD+ <=> ADP + NADP+ (R00104, EC 2.7.1.23). Catalysed by NAD+ kinase: BDBG_00741, BDBG_08268.
* NAD+ <=> Nicotinamide. NAD+ + Histone N6-acetyl-L-lysine + H2O <=> Nicotinamide + Histone-L-lysine + O-Acetyl-ADP-ribose + H+ (R10633, EC 2.3.1.286). Catalysed by NAD-dependent protein deacetylase SIR2: BDBG_05426, BDBG_05884, BDBG_06011; NAD-dependent protein deacetylase/lipoamidase sirtuin 4: BDBG_04540; NAD-dependent protein deacetylase sirtuin 5: BDBG_02159, BDBG_06600.
* NAD+ <=> Nicotinamide. NAD+ + Protein N6-acetyl-L-lysine + H2O <=> Nicotinamide + Protein lysine + O-Acetyl-ADP-ribose + H+ (R10634, EC 2.3.1.286). Catalysed by NAD-dependent protein deacetylase SIR2: BDBG_05426, BDBG_05884, BDBG_06011; NAD-dependent protein deacetylase/lipoamidase sirtuin 4: BDBG_04540; NAD-dependent protein deacetylase sirtuin 5: BDBG_02159, BDBG_06600.
* NAD+ <=> NADP+. NADPH + NAD+ + H+ <=> NADP+ + NADH + H+ (R13176, EC 7.1.1.1). Catalysed by proton-translocating NAD(P)+ transhydrogenase: BDBG_02327.
* dGDP <=> dGTP. dGTP + Pyruvate <=> dGDP + Phosphoenolpyruvate (R01858, EC 2.7.1.40). Catalysed by pyruvate kinase: BDBG_09376.
* dGDP <=> dGMP. ATP + dGMP <=> ADP + dGDP (R02090, EC 2.7.4.8). Catalysed by guanylate kinase: BDBG_09531.
* dCDP <=> dCMP. ATP + dCMP <=> ADP + dCDP (R01665, EC 2.7.4.14). Catalysed by UMP-CMP kinase: BDBG_07968.
* Links Enzyme N6-(lipoyl)lysine + 4-Methyl-2-oxopentanoate and [Dihydrolipoyllysine-residue (2-methylpropanoyl)transferase] S-(3-methylbutanoyl)dihydrolipoyllysine. 4-Methyl-2-oxopentanoate + Enzyme N6-(lipoyl)lysine <=> [Dihydrolipoyllysine-residue (2-methylpropanoyl)transferase] S-(3-methylbutanoyl)dihydrolipoyllysine + CO2 (R01702, EC 1.2.4.4). Catalysed by 2-oxoisovalerate dehydrogenase E1 component subunit alpha: BDBG_02073; 2-oxoisovalerate dehydrogenase E1 component subunit beta: BDBG_03949.
* Ascorbate <=> Dehydroascorbate. Oxygen + 2 Ascorbate <=> 2 Dehydroascorbate + 2 H2O (R00068, EC 1.10.3.3). Catalysed by L-ascorbate oxidase: BDBG_05624.
* Formate <=> CO2. Formate + NAD+ <=> H+ + CO2 + NADH (R00519, EC 1.17.1.9). Catalysed by formate dehydrogenase: BDBG_07692.
* Oxalate <=> Oxalyl-CoA. ATP + Oxalate + CoA <=> AMP + Diphosphate + Oxalyl-CoA (R01558, EC 6.2.1.8). Catalysed by oxalate---CoA ligase: BDBG_06856.
* Nitric oxide <=> Nitrous oxide. 2 Nitric oxide + NADH + H+ <=> Nitrous oxide + NAD+ + H2O (R02492, EC 1.7.1.14). Catalysed by fungal nitric oxide reductase: BDBG_08235.
* Nitric oxide <=> Nitrous oxide. 2 Nitric oxide + NADPH + H+ <=> Nitrous oxide + NADP+ + H2O (R09446, EC 1.7.1.14). Catalysed by fungal nitric oxide reductase: BDBG_08235.
* Nitric oxide <=> Nitrous oxide. Nitric oxide + Azide <=> Nitrous oxide + Nitrogen (R09808, EC 1.7.1.14). Catalysed by fungal nitric oxide reductase: BDBG_08235.
* Nitric oxide <=> Nitrous oxide. Nitric oxide + Ammonia <=> Nitrous oxide + H2O (R09809, EC 1.7.1.14). Catalysed by fungal nitric oxide reductase: BDBG_08235.
* 4-Guanidinobutanamide <=> 4-Guanidinobutanoate. 4-Guanidinobutanamide + H2O <=> 4-Guanidinobutanoate + Ammonia (R03180, EC 3.5.1.4). Catalysed by amidase: BDBG_02145, BDBG_02724, BDBG_03036, BDBG_03399, BDBG_06068, BDBG_07941, BDBG_09394, BDBG_17242.
* D-Arginine <=> 5-Guanidino-2-oxopentanoate. D-Arginine + H2O + Oxygen <=> 5-Guanidino-2-oxopentanoate + Ammonia + Hydrogen peroxide (R02923, EC 1.4.3.3). Catalysed by D-amino-acid oxidase: BDBG_01055, BDBG_06928.
* Pyridoxal phosphate <=> Pyridoxamine phosphate. Pyridoxamine phosphate + H2O + Oxygen <=> Pyridoxal phosphate + Ammonia + Hydrogen peroxide (R00277, EC 1.4.3.5). Catalysed by pyridoxamine 5'-phosphate oxidase: BDBG_01093.
* Pyridoxamine phosphate <=> Pyridoxamine. ATP + Pyridoxamine <=> ADP + Pyridoxamine phosphate (R02493, EC 2.7.1.35). Catalysed by pyridoxine kinase: BDBG_04462.
* D-Gluconic acid <=> D-Glucono-1,5-lactone. D-Glucono-1,5-lactone + H2O <=> D-Gluconic acid (R01519, EC 3.1.1.17). Catalysed by gluconolactonase: BDBG_08531.
* D-Gluconic acid <=> 6-Phospho-D-gluconate. ATP + D-Gluconic acid <=> ADP + 6-Phospho-D-gluconate (R01737, EC 2.7.1.12). Catalysed by gluconokinase: BDBG_05875.
* 2-Dehydro-3-deoxy-D-gluconate <=> (4S)-4,6-Dihydroxy-2,5-dioxohexanoate. 2-Dehydro-3-deoxy-D-gluconate + NAD+ <=> (4S)-4,6-Dihydroxy-2,5-dioxohexanoate + NADH + H+ (R01542, EC 1.1.1.127). Catalysed by 2-dehydro-3-deoxy-D-gluconate 5-dehydrogenase: BDBG_07461, BDBG_08842.
* O-Phospho-L-serine <=> L-Cysteine. O-Phospho-L-serine + Hydrogen sulfide <=> L-Cysteine + Orthophosphate (R07274, EC 2.5.1.47). Catalysed by cysteine synthase: BDBG_01536, BDBG_04209.
* Thiamine <=> 5-(2-Hydroxyethyl)-4-methylthiazole + 4-Amino-5-hydroxymethyl-2-methylpyrimidine. Thiamine + H2O <=> 4-Amino-5-hydroxymethyl-2-methylpyrimidine + 5-(2-Hydroxyethyl)-4-methylthiazole + H+ (R02133, EC 3.5.99.2). Catalysed by hydroxymethylpyrimidine/phosphomethylpyrimidine kinase / thiaminase: BDBG_09241.
* 4-Amino-5-aminomethyl-2-methylpyrimidine <=> 4-Amino-5-hydroxymethyl-2-methylpyrimidine. 4-Amino-5-aminomethyl-2-methylpyrimidine + H2O <=> 4-Amino-5-hydroxymethyl-2-methylpyrimidine + Ammonia (R09993, EC 3.5.99.2). Catalysed by hydroxymethylpyrimidine/phosphomethylpyrimidine kinase / thiaminase: BDBG_09241.
* Androstenedione <=> 5alpha-Androstane-3,17-dione. 5alpha-Androstane-3,17-dione + NADP+ <=> Androstenedione + NADPH + H+ (R10242, EC 1.3.1.22). Catalysed by 3-oxo-5-alpha-steroid 4-dehydrogenase 3 / polyprenol reductase: BDBG_04981.
* Estrone <=> Estradiol-17beta. Estradiol-17beta + NAD+ <=> Estrone + NADH + H+ (R02352, EC 1.1.1.62). Catalysed by 17beta-estradiol 17-dehydrogenase / very-long-chain 3-oxoacyl-CoA reductase: BDBG_00631, BDBG_04493.
* Estriol <=> 16alpha-Hydroxyestrone. Estriol + NAD+ <=> 16alpha-Hydroxyestrone + NADH + H+ (R04681, EC 1.1.1.62). Catalysed by 17beta-estradiol 17-dehydrogenase / very-long-chain 3-oxoacyl-CoA reductase: BDBG_00631, BDBG_04493.
* Estriol <=> 16alpha-Hydroxyestrone. Estriol + NADP+ <=> 16alpha-Hydroxyestrone + NADPH + H+ (R04682, EC 1.1.1.62). Catalysed by 17beta-estradiol 17-dehydrogenase / very-long-chain 3-oxoacyl-CoA reductase: BDBG_00631, BDBG_04493.

The pathway described above: Metabolic pathways - Blastomyces gilchristii
KEGG pathway bgh01100
